D-Amino acid metabolism - Rhodococcus sp. PAMC28707
KEGG pathway rhpc00470
Organism: Rhodococcus sp. PAMC28707 (Prokaryotes > Bacteria > Actinomycetota > Rhodococcus)
The steps and any description are KEGG's general ones. This genome's genes are matched to them by orthology.
Only part of this genome's gene assignments is listed here.
Class: Metabolism > Metabolism of other amino acids

[Reactions]
D-Arginine => D-Ornithine. D-Arginine + H2O <=> D-Ornithine + Urea (R02458, EC 3.5.3.10). Catalysed by guanidinobutyrase / D-arginase: speB (E5720_04520).
D-Glutamine => D-Glutamate. D-Glutamine + H2O <=> D-Glutamate + Ammonia (R01579, EC 3.5.1.2). Catalysed by glutaminase: glsA (E5720_01165); phosphoribosylformylglycinamidine synthase subunit PurQ / glutaminase: purQ (E5720_06355).
